Pathway: Glycolysis / Gluconeogenesis - Niallia sp. Kr1
KEGG pathway niak00010
Organism: Niallia sp. Kr1 (Prokaryotes > Bacteria > Bacilli > Niallia)
Genes are placed on KEGG's reference pathway by orthology. The organism may not use every step.
Only part of this genome's gene assignments is listed here.
Class: Metabolism > Carbohydrate metabolism

Glycolysis, core module involving three-carbon compounds (module M00002, partly present):
Step 1: Glycerone phosphate <=> D-Glyceraldehyde 3-phosphate. D-Glyceraldehyde 3-phosphate <=> Glycerone phosphate (R01015, EC 5.3.1.1). Catalysed by triosephosphate isomerase (TIM): tpiA (Q5760_04465).
Step 2: D-Glyceraldehyde 3-phosphate <=> 3-Phospho-D-glyceroyl phosphate. D-Glyceraldehyde 3-phosphate + Orthophosphate + NAD+ <=> 3-Phospho-D-glyceroyl phosphate + NADH + H+ (R01061, EC 1.2.1.12). Catalysed by glyceraldehyde 3-phosphate dehydrogenase (phosphorylating): gap (Q5760_04455).
Step 3: 3-Phospho-D-glyceroyl phosphate <=> 3-Phospho-D-glycerate. Reaction R01512.
Step 4: 3-Phospho-D-glycerate <=> 2-Phospho-D-glycerate. 2-Phospho-D-glycerate <=> 3-Phospho-D-glycerate (R01518, EC 5.4.2.12). Catalysed by 2,3-bisphosphoglycerate-independent phosphoglycerate mutase: gpmI (Q5760_04470).
Step 5: 2-Phospho-D-glycerate <=> Phosphoenolpyruvate. Reaction R00658.
Step 6: Phosphoenolpyruvate => Pyruvate. ATP + Pyruvate <=> ADP + Phosphoenolpyruvate (R00200, EC 2.7.1.40). Catalysed by pyruvate kinase: pyk (Q5760_19900).

Further reactions:
* D-Fructose 1,6-bisphosphate => D-Fructose 6-phosphate. D-Fructose 1,6-bisphosphate + H2O <=> D-Fructose 6-phosphate + Orthophosphate (R00762, EC 3.1.3.11). Catalysed by fructose-1,6-bisphosphatase II: glpX (Q5760_24505).
* Pyruvate <=> Acetyl-CoA. 2 Reduced ferredoxin + Acetyl-CoA + CO2 + 2 H+ <=> 2 Oxidized ferredoxin + Pyruvate + CoA (R01196, EC 1.2.7.11). Catalysed by 2-oxoglutarate/2-oxoacid ferredoxin oxidoreductase subunit beta: Q5760_15745.
* Pyruvate + Thiamin diphosphate => 2-(alpha-Hydroxyethyl)thiamine diphosphate. Pyruvate + Thiamin diphosphate <=> 2-(alpha-Hydroxyethyl)thiamine diphosphate + CO2 (R00014, EC 1.2.4.1). Catalysed by pyruvate dehydrogenase E1 component subunit beta: Q5760_16885.
* 2-(alpha-Hydroxyethyl)thiamine diphosphate + Enzyme N6-(lipoyl)lysine <=> [Dihydrolipoyllysine-residue acetyltransferase] S-acetyldihydrolipoyllysine + Thiamin diphosphate (R03270, EC 1.2.4.1). Catalysed by pyruvate dehydrogenase E1 component subunit beta: Q5760_16885.
* Enzyme N6-(dihydrolipoyl)lysine <=> Enzyme N6-(lipoyl)lysine. Enzyme N6-(dihydrolipoyl)lysine + NAD+ <=> Enzyme N6-(lipoyl)lysine + NADH + H+ (R07618, EC 1.8.1.4). Catalysed by dihydrolipoyl dehydrogenase: lpdA (Q5760_16875), lpdA (Q5760_18135).
* D-Glucose => alpha-D-Glucose 6-phosphate. Protein N(pi)-phospho-L-histidine + D-Glucose <=> Protein histidine + alpha-D-Glucose 6-phosphate (R02738, EC 2.7.1.199). Catalysed by glucose PTS system EIICBA or EIICB component: ptsG (Q5760_02200).
